One subsystem of SRR9206489.asm1 (Gibbons-Lab/2021_microbiome_course_data), a genome-scale metabolic model of an organism or community that the file does not name: 26 reactions and 36 genes.
The model file names no subsystems; reactions are grouped by the subsystem or pathway that their identifiers have in BiGG, VMH, KEGG or MetaCyc, so a group may be only a fragment of its pathway.

- ADP [cytosol] + 4 H+ [periplasm] + Phosphate [cytosol] <-> ATP [cytosol] + H2O [cytosol] + 3 H+ [cytosol]. ATP synthase (four protons for one ATP) (periplasm) (EC 3.6.3.14), encoded by (k141_53_88 and k141_53_89) or (k141_53_89 and k141_53_96) or (k141_53_89 and k141_53_91 and k141_53_96).
- ATP [cytosol] + Calcium [extracellular space] + H2O [cytosol] -> ADP [cytosol] + Calcium [cytosol] + H+ [cytosol] + Phosphate [cytosol]. Calcium transport via ABC system (EC 3.6.3.8), encoded by k141_26_26.
- 2 Ferricytochrome c C42H52FeN8O6S2 [cytosol] + 2 H+ [cytosol] + Ubiquinol-8 [cytosol] -> 2 Ferrocytochrome c C42H53FeN8O6S2 [cytosol] + 2 H+ [periplasm] + Ubiquinone-8 [cytosol]. Ubiquinol   cytochrome c reductase, no gene assigned.
- 2 H+ [cytosol] + 0.5 O2 [cytosol] + Ubiquinol-8 [cytosol] -> H2O [cytosol] + 2 H+ [extracellular space] + Ubiquinone-8 [cytosol]. Cytochrome oxidase bd (ubiquinol-8: 2 protons), encoded by k141_74_63.
- 2 H+ [cytosol] + 0.5 O2 [cytosol] + Ubiquinol-8 [cytosol] -> H2O [cytosol] + 2 H+ [periplasm] + Ubiquinone-8 [cytosol]. Cytochrome oxidase bd (ubiquinol-8: 2 protons) (periplasm), encoded by k141_74_63.
- Hydrogen [cytosol] + 2 H+ [cytosol] + Ubiquinone-8 [cytosol] -> 2 H+ [periplasm] + Ubiquinol-8 [cytosol]. Hydrogenase (ubiquinone-8: 2 protons) (periplasm), encoded by k141_123_12.
- L-Lactate + Ubiquinone-8 -> Pyruvate + Ubiquinol-8 in the cytosol. L-Lactate dehydrogenase (ubiquinone) (EC 1.1.2.3), encoded by k141_7_9.
- H2O + Pyruvate + Ubiquinone-8 -> Acetate + CO2 + Ubiquinol-8 in the cytosol. Pyruvate oxidase, encoded by k141_28_18.
- 4 H+ [cytosol] + NADH [cytosol] + Ubiquinone-8 [cytosol] -> 3 H+ [periplasm] + NAD+ [cytosol] + Ubiquinol-8 [cytosol]. NADH dehydrogenase (ubiquinone-8 & 3 protons) (periplasm) (EC 1.6.5.3), encoded by (k141_123_10 and k141_123_11 and k141_123_12 and k141_123_13 and k141_123_6 and k141_123_8 and k141_72_139) or (k141_123_10 and k141_123_11 and k141_123_12 and k141_123_13 and k141_123_4 and k141_123_6 and k141_123_8 and k141_72_139) or (k141_123_11 and k141_123_12 and k141_123_13 and k141_123_4 and k141_123_6 and k141_123_7 and k141_123_8 and k141_72_139 and k141_72_141).
- H+ + NADH + Ubiquinone-8 -> NAD+ + Ubiquinol-8 in the cytosol. NADH dehydrogenase (ubiquinone-8 ), encoded by k141_100_26 or k141_123_4 or (k141_123_10 and k141_123_11 and k141_123_12 and k141_123_5 and k141_123_6 and k141_123_8 and k141_72_139 and k141_72_141).
- NAD+ + NADPH -> NADH + NADP+ in the cytosol. NAD transhydrogenase (EC 1.6.1.1, 1.6.1.2, 1.6.1.3), encoded by k141_100_31 or k141_100_43.
- 5 H+ + 3 NADH + Nitrite -> 2 H2O + 3 NAD+ + Ammonium in the cytosol. Nitrite Reductase (NADH) (EC 1.7.1.15, 1.7.1.4), encoded by k141_107_7.
- ATP + Phosphate -> ADP + Diphosphate in the cytosol. Polyphosphate kinase, encoded by k141_103_183 or k141_50_5 or k141_54_451.
- ATP + Diphosphate -> ADP + Inorganic triphosphate in the cytosol. Polyphosphate kinase, encoded by k141_103_183 or k141_50_5 or k141_54_451.
- FADH2 + Ubiquinone-8 -> FAD + Ubiquinol-8 in the cytosol. Succinate dehyrdogenase, encoded by k141_28_2.
- Ubiquinone-8 + Succinate -> Fumarate + Ubiquinol-8 in the cytosol. Succinate dehydrogenase (irreversible), encoded by k141_93_70 or (k141_23_96 and k141_93_70).
- 2 H+ [periplasm] + NADH [cytosol] + NADP+ [cytosol] -> 2 H+ [cytosol] + NAD+ [cytosol] + NADPH [cytosol]. NAD(P) transhydrogenase (periplasm) (EC 1.6.1.1), encoded by k141_100_43.
- H+ + NADPH + Oxidized thioredoxin -> NADP+ + Reduced thioredoxin in the cytosol. Thioredoxin reductase (NADPH) (EC 1.6.4.5, 1.8.1.9), encoded by k141_10_7 or k141_38_110 or k141_72_45 or k141_84_52 or k141_86_124 or (k141_38_110 and k141_86_124) or (k141_72_45 and k141_86_124).
- 2 H+ [cytosol] + Menaquinol 8 [cytosol] + 0.5 O2 [cytosol] -> H2O [cytosol] + 2 H+ [periplasm] + Menaquinone 8 [cytosol]. Cytochrome oxidase bd (menaquinol-8: 2 protons) (periplasm), encoded by k141_74_63 or (k141_14_23 and k141_29_2 and k141_74_63).
- L-Lactate + Menaquinone 8 -> Menaquinol 8 + Pyruvate in the cytosol. L-Lactate dehydrogenase (menaquinone) (EC 1.1.2.3), encoded by k141_7_9.
- Menaquinol 8 + 2 O2 -> 2 H+ + Menaquinone 8 + 2 Superoxide anion in the cytosol. Quinol monooxygenase (menaquinol 8), no gene assigned.
- H+ + Menaquinone 8 + NADH -> Menaquinol 8 + NAD+ in the cytosol. NADH dehydrogenase (menaquinone-8 & 0 protons), encoded by k141_100_26 or (k141_123_10 and k141_123_11 and k141_123_12 and k141_123_13 and k141_123_6 and k141_123_8 and k141_72_139) or (k141_123_10 and k141_123_11 and k141_123_12 and k141_123_5 and k141_123_6 and k141_123_8 and k141_72_139 and k141_72_141).
- 4 H+ [cytosol] + Menaquinone 8 [cytosol] + NADH [cytosol] -> 3 H+ [periplasm] + Menaquinol 8 [cytosol] + NAD+ [cytosol]. NADH dehydrogenase (menaquinone-8 & 3 protons) (periplasm) (EC 1.6.5.3), encoded by (k141_123_10 and k141_123_11 and k141_123_12 and k141_123_13 and k141_123_6 and k141_123_8 and k141_72_139) or (k141_123_10 and k141_123_11 and k141_123_12 and k141_123_13 and k141_123_4 and k141_123_6 and k141_123_8 and k141_72_139).
- 2-Demethylmenaquinone 8 [cytosol] + 4 H+ [cytosol] + NADH [cytosol] -> 2-Demethylmenaquinol 8 [cytosol] + 3 H+ [periplasm] + NAD+ [cytosol]. NADH dehydrogenase (demethylmenaquinone-8 & 3 protons) (periplasm) (EC 1.6.5.3), encoded by (k141_123_10 and k141_123_11 and k141_123_12 and k141_123_13 and k141_123_6 and k141_123_8 and k141_72_139) or (k141_123_10 and k141_123_11 and k141_123_12 and k141_123_13 and k141_123_4 and k141_123_6 and k141_123_8 and k141_72_139).
- 2-Demethylmenaquinol 8 [cytosol] + Tetrathionate [periplasm] -> 2-Demethylmenaquinone 8 [cytosol] + 2 H+ [periplasm] + 2 Thiosulfate [periplasm]. Tetrathionate Dehydrogenase Demethylmenaquinol 8 periplasm, no gene assigned.
- 2-Demethylmenaquinone 8 + H+ + NADH -> 2-Demethylmenaquinol 8 + NAD+ in the cytosol. NADH dehydrogenase (demethylmenaquinone-8 & 0 protons), encoded by k141_100_26 or (k141_123_10 and k141_123_11 and k141_123_12 and k141_123_13 and k141_123_6 and k141_123_8 and k141_72_139) or (k141_123_10 and k141_123_11 and k141_123_12 and k141_123_5 and k141_123_6 and k141_123_8 and k141_72_139 and k141_72_141).

Subsystem: Oxidative Phosphorylation